SRR9220534.asm1 (Gibbons-Lab/2021_microbiome_course_data): Lysine metabolism
Organism: an organism or community that the file does not name
11 reactions and 11 genes.
The model file names no subsystems; reactions are grouped by the subsystem or pathway that their identifiers have in BiGG, VMH, KEGG or MetaCyc, so a group may be only a fragment of its pathway.

1. 5-aminopentanoate:2-oxoglutarate aminotransferase, EC 2.6.1.48
   5-Aminopentanoate + 2-Oxoglutarate ⇌ L-Glutamate + 5-Oxopentanoate  (cytosol)
   Genes: k141_108_7

2. Glutarate-semialdehyde:NAD+ oxidoreductase, EC 1.2.1.20
   H2O + Nicotinamide adenine dinucleotide + 5-Oxopentanoate ⇌ Glutarate + 2 H+ + Nicotinamide adenine dinucleotide - reduced  (cytosol)
   Genes: k141_108_6 or k141_43_22

3. Glutaryl-CoA synthetase, EC 6.2.1.6
   ATP + Coenzyme A + Glutarate → ADP + Glutaryl-CoA mitochondria + Phosphate  (cytosol)
   Genes: k141_50_24

4. Glutaryl CoAdihydrolipoamide S succinyltransferase, EC 2.3.1.61
   S-Glutaryldihydrolipoamide + Coenzyme A ⇌ Dihydrolipoamide + Glutaryl-CoA mitochondria  (cytosol)
   Genes: k141_50_26 or k141_50_27

5. Glutaryl-CoA dehydrogenase (citosol), EC 1.3.8.6, 1.3.99.7
   Flavin adenine dinucleotide oxidized + Glutaryl-CoA mitochondria + H+ → Crotonoyl-CoA + CO2 + Flavin adenine dinucleotide reduced  (cytosol)
   Genes: k141_51_32

6. Glutarate hydroxylase
   2-Oxoglutarate + Glutarate + O2 → (S)-2-Hydroxyglutarate + CO2 + Succinate  (cytosol)
   Genes: k141_108_4

7. Lysine racemase, EC 5.1.1.5, 5.1.1.9
   L-Lysine ⇌ D-Lysine  (cytosol)
   Genes: k141_100_153

8. D Amino acid dehydrogenase
   Flavin adenine dinucleotide oxidized + H2O + D-Lysine → 6-Amino-2-oxohexanoate + Flavin adenine dinucleotide reduced + Ammonium  (cytosol)
   Genes: k141_20_17

9. D Lysine2 oxoglutarate aminotransferase
   2-Oxoglutarate + D-Lysine ⇌ 6-Amino-2-oxohexanoate + D-Glutamate  (cytosol)
   Genes: k141_100_152

10. D Lysinepyruvate aminotransferase
   D-Lysine + Pyruvate ⇌ 6-Amino-2-oxohexanoate + D-Alanine  (cytosol)
   Genes: k141_100_152

11. 2 Oxoadipatelipoamde 2 oxidoreductase decarboxylating and acceptor succinylating, EC 1.2.4.2
   2 Oxoadipate + H+ + Lipoamide → S-Glutaryldihydrolipoamide + CO2  (cytosol)
   Genes: k141_50_26

Genes: k141_108_7, k141_20_17, k141_100_152, k141_50_24, k141_50_26, k141_50_27, k141_108_4, k141_51_32, k141_100_153, k141_108_6, k141_43_22